Microbial metabolism in diverse environments - Bradyrhizobium sp. BF49 (part 2 of 3)
KEGG pathway brad01120
Organism: Bradyrhizobium sp. BF49 (Prokaryotes > Bacteria > Alphaproteobacteria > Bradyrhizobium)
Projected from a reference pathway through KEGG orthologs, so not all of it need apply to this organism.

[Further reactions]
2-Hydroxymuconate <=> gamma-Oxalocrotonate (R03966, EC 5.3.2.6). Catalysed by 4-oxalocrotonate tautomerase: BF49_2990, BF49_6368.
2-Hydroxy-2,4-pentadienoate <=> 4-Hydroxy-2-oxopentanoate. 2-Hydroxy-2,4-pentadienoate + H2O <=> 4-Hydroxy-2-oxopentanoate (R02601, EC 4.2.1.80). Catalysed by 2-keto-4-pentenoate hydratase: BF49_2647.
4-Methylcatechol <=> 2-Hydroxy-5-methyl-cis,cis-muconic semialdehyde. 4-Methylcatechol + Oxygen <=> 2-Hydroxy-5-methyl-cis,cis-muconic semialdehyde (R05295, EC 1.13.11.2). Catalysed by catechol 2,3-dioxygenase: BF49_2811, BF49_7169.
2-Hydroxy-5-methyl-cis,cis-muconate <=> 2-Oxo-5-methyl-cis-muconate (R05389, EC 5.3.2.6). Catalysed by 4-oxalocrotonate tautomerase: BF49_2990, BF49_6368.
Oxaloacetate + Acetyl-CoA <=> Citrate. Citrate + CoA <=> Acetyl-CoA + H2O + Oxaloacetate (R00351, EC 2.3.3.1). Catalysed by citrate synthase: BF49_0597, BF49_0598, BF49_6722.
Isocitrate <=> Oxalosuccinate. Isocitrate + NADP+ <=> Oxalosuccinate + NADPH + H+ (R01899, EC 1.1.1.42). Catalysed by isocitrate dehydrogenase: BF49_5890.
Oxalosuccinate <=> 2-Oxoglutarate. Oxalosuccinate <=> 2-Oxoglutarate + CO2 (R00268, EC 1.1.1.42). Catalysed by isocitrate dehydrogenase: BF49_5890.
2-Oxoglutarate <=> L-Glutamate. L-Glutamate + NADP+ + H2O <=> 2-Oxoglutarate + Ammonia + NADPH + H+ (R00248, EC 1.4.1.13). Catalysed by glutamate synthase (NADPH) large chain: BF49_3171; glutamate synthase (NADPH) small chain: BF49_3172.
5-Oxopentanoate <=> Glutarate. 5-Oxopentanoate + NAD+ + H2O <=> Glutarate + NADH + H+ (R02401, EC 1.2.1.20). Catalysed by succinate-semialdehyde dehydrogenase / glutarate-semialdehyde dehydrogenase: BF49_6021, BF49_7343.
Glutaryl-CoA <=> Crotonoyl-CoA. Glutaryl-CoA + Electron-transferring flavoprotein <=> Crotonoyl-CoA + Reduced electron-transferring flavoprotein + CO2 (R02488, EC 1.3.8.6). Catalysed by glutaryl-CoA dehydrogenase: BF49_2111.
D-Lysine <=> 6-Amino-2-oxohexanoate (R13034). Catalysed by D-lysine oxidase: BF49_0744.
trans-Cinnamate <=> cis-3-(3-Carboxyethenyl)-3,5-cyclohexadiene-1,2-diol. trans-Cinnamate + Oxygen + NADH + H+ <=> cis-3-(3-Carboxyethenyl)-3,5-cyclohexadiene-1,2-diol + NAD+ (R06783, EC 1.14.12.19). Catalysed by 3-phenylpropionate/trans-cinnamate dioxygenase ferredoxin reductase component: BF49_1851.
trans-3-Hydroxycinnamate <=> trans-2,3-Dihydroxycinnamate. trans-3-Hydroxycinnamate + Oxygen + NADH + H+ <=> trans-2,3-Dihydroxycinnamate + H2O + NAD+ (R06787, EC 1.14.13.127). Catalysed by 3-(3-hydroxy-phenyl)propionate hydroxylase: BF49_0499, BF49_6344.
Acetate <=> Acetyl-CoA. ATP + Acetate + CoA <=> AMP + Diphosphate + Acetyl-CoA (R00235, EC 6.2.1.1). Catalysed by acetyl-CoA synthetase: BF49_0267, BF49_1094, BF49_2879.
10-Formyltetrahydrofolate <=> 5,10-Methenyltetrahydrofolate. 5,10-Methenyltetrahydrofolate + H2O <=> 10-Formyltetrahydrofolate + H+ (R01655, EC 3.5.4.9). Catalysed by methylenetetrahydrofolate dehydrogenase (NADP+) / methenyltetrahydrofolate cyclohydrolase: BF49_0301.
5,10-Methenyltetrahydrofolate <=> 5,10-Methylenetetrahydrofolate. 5,10-Methylenetetrahydrofolate + NADP+ <=> 5,10-Methenyltetrahydrofolate + NADPH (R01220, EC 1.5.1.5). Catalysed by methylenetetrahydrofolate dehydrogenase (NADP+) / methenyltetrahydrofolate cyclohydrolase: BF49_0301.
5,10-Methylenetetrahydrofolate <=> 5-Methyltetrahydrofolate. 5-Methyltetrahydrofolate + NAD+ <=> 5,10-Methylenetetrahydrofolate + NADH + H+ (R07168, EC 1.5.1.54). Catalysed by methylenetetrahydrofolate reductase (NADH): BF49_4191.
(2R)-3-Sulfolactate <=> 3-Sulfopyruvate. (2R)-3-Sulfolactate + NAD+ <=> 3-Sulfopyruvate + NADH + H+ (R07136, EC 1.1.1.37). Catalysed by malate dehydrogenase: BF49_0402.
D-Galactonate <=> 2-Dehydro-3-deoxy-D-galactonate. D-Galactonate <=> 2-Dehydro-3-deoxy-D-galactonate + H2O (R03033, EC 4.2.1.6). Catalysed by galactonate dehydratase: BF49_6356.
L-Aspartate <=> 4-Phospho-L-aspartate. ATP + L-Aspartate <=> ADP + 4-Phospho-L-aspartate (R00480, EC 2.7.2.4). Catalysed by aspartate kinase: BF49_0563.
4-Phospho-L-aspartate <=> L-Aspartate 4-semialdehyde. L-Aspartate 4-semialdehyde + Orthophosphate + NADP+ <=> 4-Phospho-L-aspartate + NADPH + H+ (R02291, EC 1.2.1.11). Catalysed by aspartate-semialdehyde dehydrogenase: BF49_0353, BF49_6838.
3-Oxopropanoate <=> Acetyl-CoA. 3-Oxopropanoate + CoA + NAD+ <=> Acetyl-CoA + CO2 + NADH + H+ (R00705, EC 1.2.1.18, 1.2.1.27). Catalysed by malonate-semialdehyde dehydrogenase (acetylating) / methylmalonate-semialdehyde dehydrogenase: BF49_1098.
3-Oxopropanoate <=> Acetyl-CoA. 3-Oxopropanoate + CoA + NADP+ <=> Acetyl-CoA + CO2 + NADPH + H+ (R00706, EC 1.2.1.18). Catalysed by malonate-semialdehyde dehydrogenase (acetylating) / methylmalonate-semialdehyde dehydrogenase: BF49_1098.
Oxaloacetate <=> Phosphoenolpyruvate. ATP + Oxaloacetate <=> ADP + Phosphoenolpyruvate + CO2 (R00341, EC 4.1.1.49). Catalysed by phosphoenolpyruvate carboxykinase (ATP): BF49_3959.
Phthalate <=> cis-4,5-Dihydroxycyclohexa-1(6),2-diene-1,2-dicarboxylate. Phthalate + Oxygen + NADH + H+ <=> cis-4,5-Dihydroxycyclohexa-1(6),2-diene-1,2-dicarboxylate + NAD+ (R03630, EC 1.14.12.7). Catalysed by phthalate 4,5-dioxygenase: BF49_7248.
Methanol <=> Formaldehyde. Methanol + 2 Ferricytochrome cL <=> Formaldehyde + 2 Ferrocytochrome cL + 2 H+ (R01146, EC 1.1.2.10). Catalysed by lanthanide-dependent methanol dehydrogenase: BF49_5268, BF49_5357, BF49_5363, BF49_5368.
Thiosulfate <=> Sulfate. Thiosulfate + 5 H2O + 8 Ferricytochrome c <=> 2 Sulfate + 8 Ferrocytochrome c + 10 H+ (R10151). Catalysed by L-cysteine S-thiosulfotransferase: BF49_1957, BF49_7177; L-cysteine S-thiosulfotransferase: BF49_1954, BF49_7174; S-sulfosulfanyl-L-cysteine sulfohydrolase: BF49_7179; sulfane dehydrogenase subunit SoxC: BF49_5145; sulfur-oxidizing protein SoxY: BF49_1955, BF49_5393, BF49_7175; sulfur-oxidizing protein SoxZ: BF49_1956, BF49_7176; S-disulfanyl-L-cysteine oxidoreductase SoxD: BF49_5146, BF49_5508.
Hydrogen sulfide <=> Sulfur. Hydrogen sulfide + 2 Ferricytochrome c <=> Sulfur + 2 Ferrocytochrome c + 2 H+ (R09499, EC 1.8.2.3). Catalysed by sulfide dehydrogenase [flavocytochrome c] flavoprotein chain: BF49_1953.
Acetaldehyde <=> Acetate. Acetaldehyde + NAD+ + H2O <=> Acetate + NADH + H+ (R00710, EC 1.2.1.3). Catalysed by aldehyde dehydrogenase (NAD+): BF49_1272, BF49_1867, BF49_3132.
Acetate <=> Acetyl-CoA. ATP + Acetate + CoA <=> ADP + Acetyl-CoA + Orthophosphate (R00229, EC 6.2.1.13). Catalysed by acetate---CoA ligase (ADP-forming): BF49_0637.
Acetaldehyde <=> Acetate. Acetaldehyde + NADP+ + H2O <=> Acetate + NADPH + H+ (R00711, EC 1.2.1.-). Catalysed by aldehyde dehydrogenase: BF49_6756.
Glycolate <=> Glyoxylate. Glycolate + NADP+ <=> Glyoxylate + NADPH + H+ (R00465, EC 1.1.1.79). Catalysed by glyoxylate/hydroxypyruvate reductase: BF49_4361, BF49_4940.
Glycolate <=> Glyoxylate. Glycolate + Oxygen <=> Glyoxylate + Hydrogen peroxide (R00475, EC 1.1.3.15). Catalysed by glycolate dehydrogenase FAD-linked subunit: BF49_3075; glycolate dehydrogenase FAD-binding subunit: BF49_3074; glycolate dehydrogenase iron-sulfur subunit: BF49_3073.
Glycolate <=> Glyoxylate. Glycolate + Acceptor <=> Glyoxylate + Reduced acceptor (R00476, EC 1.1.99.14). Catalysed by glycolate dehydrogenase FAD-linked subunit: BF49_3075; glycolate dehydrogenase FAD-binding subunit: BF49_3074; glycolate dehydrogenase iron-sulfur subunit: BF49_3073.
Glycolate <=> Glyoxylate. Glycolate + NAD+ <=> Glyoxylate + NADH + H+ (R00717, EC 1.1.1.26). Catalysed by glyoxylate reductase: BF49_0069.
Fumarate + Acetoacetate <=> 4-Fumarylacetoacetate. Acetoacetate + Fumarate <=> 4-Fumarylacetoacetate + H2O (R01364, EC 3.7.1.2). Catalysed by fumarylacetoacetase: BF49_0503.
(S)-Malate <=> Glyoxylate. (S)-Malate + CoA <=> Acetyl-CoA + H2O + Glyoxylate (R00472, EC 2.3.3.9). Catalysed by malate synthase: BF49_4251.
Pyruvate <=> Phosphoenolpyruvate. ATP + Pyruvate <=> ADP + Phosphoenolpyruvate (R00200, EC 2.7.1.40). Catalysed by pyruvate kinase: BF49_4394.
Pyruvate <=> Acetyl-CoA. Pyruvate + CoA + NAD+ <=> Acetyl-CoA + CO2 + NADH + H+ (R00209, EC 1.2.1.104). Catalysed by pyruvate dehydrogenase E1 component subunit alpha: BF49_6758; pyruvate dehydrogenase E1 component subunit beta: BF49_6759; pyruvate dehydrogenase E1 component: BF49_1868; dihydrolipoyl dehydrogenase: BF49_0410, BF49_6764; pyruvate dehydrogenase E2 component (dihydrolipoyllysine-residue acetyltransferase): BF49_6762.
Pyruvate + Succinate semialdehyde <=> 2,4-Dihydroxyhept-2-enedioate. Succinate semialdehyde + Pyruvate <=> 2,4-Dihydroxyhept-2-enedioate (R01647, EC 4.1.2.52). Catalysed by 4-hydroxy-2-oxoheptanedioate aldolase: BF49_1719, BF49_5943.
Succinate semialdehyde <=> Succinate. Succinate semialdehyde + NAD+ + H2O <=> Succinate + NADH + H+ (R00713, EC 1.2.1.16). Catalysed by succinate-semialdehyde dehydrogenase / glutarate-semialdehyde dehydrogenase: BF49_6021, BF49_7343.
Succinate semialdehyde <=> Succinate. Succinate semialdehyde + NADP+ + H2O <=> Succinate + NADPH + H+ (R00714, EC 1.2.1.16, 1.2.1.79). Catalysed by succinate-semialdehyde dehydrogenase / glutarate-semialdehyde dehydrogenase: BF49_6021, BF49_7343.
(S)-3-Hydroxybutanoyl-CoA <=> Acetoacetyl-CoA. (S)-3-Hydroxybutanoyl-CoA + NADP+ <=> Acetoacetyl-CoA + NADPH + H+ (R01976, EC 1.1.1.157). Catalysed by 3-hydroxybutyryl-CoA dehydrogenase: BF49_3284, BF49_5345, BF49_5546.
4-Methylcatechol <=> 3-Methyl-cis,cis-hexadienedioate. 4-Methylcatechol + Oxygen <=> 3-Methyl-cis,cis-hexadienedioate (R05299, EC 1.13.11.1). Catalysed by catechol 1,2-dioxygenase: BF49_7260.
L-Glutamate <=> L-Glutamine. 2 L-Glutamate + NADP+ <=> L-Glutamine + 2-Oxoglutarate + NADPH + H+ (R00114, EC 1.4.1.13). Catalysed by glutamate synthase (NADPH) large chain: BF49_3171; glutamate synthase (NADPH) small chain: BF49_3172.
2-Oxoglutarate <=> Succinyl-CoA. 2-Oxoglutarate + CoA + NAD+ <=> Succinyl-CoA + CO2 + NADH + H+ (R08549, EC 1.2.1.105). Catalysed by 2-oxoglutarate dehydrogenase E1 component: BF49_0406; dihydrolipoyl dehydrogenase: BF49_0410, BF49_6764; 2-oxoglutarate dehydrogenase E2 component (dihydrolipoamide succinyltransferase): BF49_0408.
4-Aminobutanoate <=> Succinate semialdehyde. 4-Aminobutanoate + Pyruvate <=> Succinate semialdehyde + L-Alanine (R10178, EC 2.6.1.96). Catalysed by 4-aminobutyrate---pyruvate transaminase: BF49_0928.
L-Glutamate <=> L-Glutamyl-tRNA(Glu). tRNA(Glu) + L-Glutamate + ATP <=> L-Glutamyl-tRNA(Glu) + Diphosphate + AMP (R05578, EC 6.1.1.17). Catalysed by glutamyl-tRNA synthetase: BF49_6723.
(S)-4-Amino-5-oxopentanoate <=> 5-Aminolevulinate. 5-Aminolevulinate <=> (S)-4-Amino-5-oxopentanoate (R02272, EC 5.4.3.8). Catalysed by glutamate-1-semialdehyde 2,1-aminomutase: BF49_5017, BF49_5673.
5-Aminolevulinate <=> Porphobilinogen. 2 5-Aminolevulinate <=> Porphobilinogen + 2 H2O (R00036, EC 4.2.1.24). Catalysed by porphobilinogen synthase: BF49_6537, BF49_6538.
Porphobilinogen <=> Hydroxymethylbilane. 4 Porphobilinogen + H2O <=> Hydroxymethylbilane + 4 Ammonia (R00084, EC 2.5.1.61). Catalysed by hydroxymethylbilane synthase: BF49_2404.
Hydroxymethylbilane <=> Uroporphyrinogen III. Hydroxymethylbilane <=> Uroporphyrinogen III + H2O (R03165, EC 4.2.1.75). Catalysed by uroporphyrinogen-III synthase: BF49_0274, BF49_5690.
Uroporphyrinogen III <=> Precorrin 2. 2 S-Adenosyl-L-methionine + Uroporphyrinogen III <=> 2 S-Adenosyl-L-homocysteine + Precorrin 2 (R03194, EC 2.1.1.107). Catalysed by uroporphyrin-III C-methyltransferase / precorrin-2 dehydrogenase / sirohydrochlorin ferrochelatase: BF49_4254; uroporphyrin-III C-methyltransferase: BF49_1425.
Precorrin 2 <=> Sirohydrochlorin. Precorrin 2 + NAD+ <=> Sirohydrochlorin + NADH + H+ (R03947, EC 1.3.1.76). Catalysed by uroporphyrin-III C-methyltransferase / precorrin-2 dehydrogenase / sirohydrochlorin ferrochelatase: BF49_4254.
Isocitrate <=> Glyoxylate. Isocitrate <=> Succinate + Glyoxylate (R00479, EC 4.1.3.1). Catalysed by isocitrate/methylisocitrate lyase: BF49_2345.
3-Phospho-D-glycerate <=> 3-Phosphonooxypyruvate. 3-Phospho-D-glycerate + NAD+ <=> 3-Phosphonooxypyruvate + NADH + H+ (R01513, EC 1.1.1.95). Catalysed by D-3-phosphoglycerate dehydrogenase / 2-oxoglutarate reductase: BF49_1508, BF49_1773, BF49_2923, BF49_3441, BF49_4459, BF49_5117, BF49_6935.
D-Fructose 6-phosphate <=> D-Erythrose 4-phosphate. D-Fructose 6-phosphate + Orthophosphate <=> Acetyl phosphate + D-Erythrose 4-phosphate + H2O (R00761, EC 4.1.2.22). Catalysed by xylulose-5-phosphate/fructose-6-phosphate phosphoketolase: BF49_2274.
D-Ribose 5-phosphate <=> 5-Phospho-alpha-D-ribose 1-diphosphate. ATP + D-Ribose 5-phosphate <=> AMP + 5-Phospho-alpha-D-ribose 1-diphosphate (R01049, EC 2.7.6.1). Catalysed by ribose-phosphate pyrophosphokinase: BF49_1576, BF49_2982.
D-Lysine <=> 6-Amino-2-oxohexanoate. D-Lysine + 2-Oxo acid <=> 6-Amino-2-oxohexanoate + D-Amino acid (R02851, EC 2.6.1.21). Catalysed by D-alanine transaminase: BF49_3121.
L-Serine <=> O-Acetyl-L-serine. L-Serine + Acetyl-CoA <=> O-Acetyl-L-serine + CoA (R00586, EC 2.3.1.30). Catalysed by serine O-acetyltransferase: BF49_2494, BF49_4376, BF49_6065.
Hydrogen sulfide + O-Acetyl-L-serine <=> Acetate + L-Cysteine. O-Acetyl-L-serine + Hydrogen sulfide <=> L-Cysteine + Acetate (R00897, EC 2.5.1.47). Catalysed by cysteine synthase: BF49_0544, BF49_6845.
L-Serine <=> 5,10-Methylenetetrahydromethanopterin. L-Serine + 5,6,7,8-Tetrahydromethanopterin <=> 5,10-Methylenetetrahydromethanopterin + Glycine + H2O (R09099, EC 2.1.2.1). Catalysed by glycine hydroxymethyltransferase: BF49_6544.
2-Phospho-D-glycerate <=> 3-Phospho-D-glycerate (R01518, EC 5.4.2.11). Catalysed by 2,3-bisphosphoglycerate-dependent phosphoglycerate mutase: BF49_0155.
alpha-D-Glucose 6-phosphate <=> beta-D-Fructose 6-phosphate (R02740, EC 5.3.1.9). Catalysed by transaldolase / glucose-6-phosphate isomerase: BF49_4894.
Homogentisate <=> 4-Maleylacetoacetate. Homogentisate + Oxygen <=> 4-Maleylacetoacetate (R02519, EC 1.13.11.5). Catalysed by homogentisate 1,2-dioxygenase: BF49_0502.
4-Maleylacetoacetate <=> 4-Fumarylacetoacetate (R03181, EC 5.2.1.2). Catalysed by maleylacetoacetate isomerase: BF49_3519.
Benzene-1,2,4-triol <=> 2-Maleylacetate. Benzene-1,2,4-triol + Oxygen <=> 2-Maleylacetate (R03891, EC 1.13.11.37). Catalysed by hydroxyquinol 1,2-dioxygenase: BF49_1393, BF49_1887.
Benzene-1,2,4-triol <=> 3-Hydroxy-cis,cis-muconate. Benzene-1,2,4-triol + Oxygen <=> 3-Hydroxy-cis,cis-muconate (R04061, EC 1.13.11.37). Catalysed by hydroxyquinol 1,2-dioxygenase: BF49_1393, BF49_1887.
2,5-Dihydroxybenzoate <=> Maleylpyruvate. 2,5-Dihydroxybenzoate + Oxygen <=> Maleylpyruvate (R02656, EC 1.13.11.4). Catalysed by gentisate 1,2-dioxygenase: BF49_3520.
3-Fumarylpyruvate <=> Fumarate + Pyruvate. 3-Fumarylpyruvate + H2O <=> Fumarate + Pyruvate (R01085, EC 3.7.1.20). Catalysed by fumarylpyruvate hydrolase: BF49_4863, BF49_5712.
Phenol <=> Catechol. Phenol + Oxygen + NADPH + H+ <=> Catechol + NADP+ + H2O (R00815, EC 1.14.13.7). Catalysed by phenol 2-monooxygenase (NADPH): BF49_0830.
3,4-Dihydroxybenzoate <=> 3-Carboxy-cis,cis-muconate. 3,4-Dihydroxybenzoate + Oxygen <=> 3-Carboxy-cis,cis-muconate (R01631, EC 1.13.11.3). Catalysed by protocatechuate 3,4-dioxygenase, alpha subunit: BF49_2610, BF49_7258; protocatechuate 3,4-dioxygenase, beta subunit: BF49_2611, BF49_7259.
Formate <=> CO2. Formate + NAD+ <=> H+ + CO2 + NADH (R00519, EC 1.17.1.9). Catalysed by formate dehydrogenase major subunit: BF49_1550, BF49_2623; formate dehydrogenase iron-sulfur subunit: BF49_1549; formate dehydrogenase subunit delta: BF49_1552; formate dehydrogenase subunit gamma: BF49_1548; formate dehydrogenase beta subunit: BF49_2624.
4-Hydroxybenzoate <=> 3,4-Dihydroxybenzoate. 4-Hydroxybenzoate + Oxygen + NADPH + H+ <=> 3,4-Dihydroxybenzoate + NADP+ + H2O (R01298, EC 1.14.13.2). Catalysed by p-hydroxybenzoate 3-monooxygenase: BF49_2608, BF49_4153.
4-Hydroxybenzoate <=> 4-Hydroxybenzoyl-CoA. 4-Hydroxybenzoyl-CoA + H2O <=> 4-Hydroxybenzoate + CoA (R01301, EC 3.1.2.23). Catalysed by 4-hydroxybenzoyl-CoA thioesterase: BF49_4142.
2,3-Dihydroxytoluene <=> 2-Hydroxy-6-keto-2,4-heptadienoate. 2,3-Dihydroxytoluene + Oxygen <=> 2-Hydroxy-6-keto-2,4-heptadienoate (R04089, EC 1.13.11.2). Catalysed by catechol 2,3-dioxygenase: BF49_2811, BF49_7169.
6-Hydroxynicotinate <=> 6-Oxo-1,4,5,6-tetrahydronicotinate. 6-Hydroxynicotinate + Reduced ferredoxin <=> 6-Oxo-1,4,5,6-tetrahydronicotinate + Oxidized ferredoxin (R03164, EC 1.3.7.1). Catalysed by 6-hydroxynicotinate reductase: BF49_1223.
6-Oxo-1,4,5,6-tetrahydronicotinate <=> 2-Formylglutarate. 6-Oxo-1,4,5,6-tetrahydronicotinate + 2 H2O <=> 2-Formylglutarate + Ammonia (R07984, EC 3.5.2.18). Catalysed by enamidase: BF49_1213.
Formaldehyde <=> S-(Hydroxymethyl)glutathione. Glutathione + Formaldehyde <=> S-(Hydroxymethyl)glutathione (R06982, EC 4.4.1.22). Catalysed by S-(hydroxymethyl)glutathione synthase: BF49_5354, BF49_5366.
S-(Hydroxymethyl)glutathione <=> S-Formylglutathione. S-(Hydroxymethyl)glutathione + NAD+ <=> S-Formylglutathione + NADH + H+ (R06983, EC 1.1.1.284). Catalysed by S-(hydroxymethyl)glutathione dehydrogenase / alcohol dehydrogenase: BF49_4089, BF49_5355, BF49_5361.
S-Formylglutathione <=> Formate. S-Formylglutathione + H2O <=> Formate + Glutathione (R00527, EC 3.1.2.12). Catalysed by S-formylglutathione hydrolase: BF49_5404.
3-Cresol <=> 2,3-Dihydroxytoluene. 3-Cresol + Oxygen + NADPH + H+ <=> 2,3-Dihydroxytoluene + NADP+ + H2O (R03566, EC 1.14.13.7). Catalysed by phenol 2-monooxygenase (NADPH): BF49_0830.
D-Gluconic acid <=> 6-Phospho-D-gluconate. ATP + D-Gluconic acid <=> ADP + 6-Phospho-D-gluconate (R01737, EC 2.7.1.12). Catalysed by gluconokinase: BF49_4890.
2-Dehydro-3-deoxy-D-gluconate <=> (4S)-4,6-Dihydroxy-2,5-dioxohexanoate. 2-Dehydro-3-deoxy-D-gluconate + NAD+ <=> (4S)-4,6-Dihydroxy-2,5-dioxohexanoate + NADH + H+ (R01542, EC 1.1.1.127). Catalysed by 2-dehydro-3-deoxy-D-gluconate 5-dehydrogenase: BF49_0703.
L-Aspartate 4-semialdehyde <=> (2S,4S)-4-Hydroxy-2,3,4,5-tetrahydrodipicolinate. L-Aspartate 4-semialdehyde + Pyruvate <=> (2S,4S)-4-Hydroxy-2,3,4,5-tetrahydrodipicolinate + H2O (R10147, EC 4.3.3.7). Catalysed by 4-hydroxy-tetrahydrodipicolinate synthase: BF49_2810, BF49_2895, BF49_3446, BF49_6298, BF49_6503, BF49_6568.
2-Oxohept-3-enedioate <=> 2,4-Dihydroxyhept-2-enedioate. 2-Oxohept-3-enedioate + H2O <=> 2,4-Dihydroxyhept-2-enedioate (R04132, EC 4.2.1.-). Catalysed by 2-oxo-hept-3-ene-1,7-dioate hydratase: BF49_1722, BF49_3412.
Pimeloyl-CoA <=> 6-Carboxyhex-2-enoyl-CoA. Pimeloyl-CoA + NAD+ <=> 6-Carboxyhex-2-enoyl-CoA + NADH + H+ (R05311, EC 1.3.1.62). Catalysed by pimeloyl-CoA dehydrogenase large subunit: BF49_4175; pimeloyl-CoA dehydrogenase small subunit: BF49_4177.
3-Hydroxypimeloyl-CoA <=> 3-Oxopimeloyl-CoA. 3-Hydroxypimeloyl-CoA + NAD+ <=> 3-Oxopimeloyl-CoA + NADH + H+ (R05305, EC 1.1.1.35). Catalysed by 3-hydroxyacyl-CoA dehydrogenase / enoyl-CoA hydratase / 3-hydroxybutyryl-CoA epimerase: BF49_2373, BF49_3997; 3-hydroxyacyl-CoA dehydrogenase: BF49_4171.
3-Oxopimeloyl-CoA <=> Glutaryl-CoA. 3-Oxopimeloyl-CoA + CoA <=> Glutaryl-CoA + Acetyl-CoA (R05586, EC 2.3.1.16). Catalysed by acetyl-CoA acyltransferase: BF49_2922, BF49_3229, BF49_4174.
Xanthine <=> Urate. Xanthine + NAD+ + H2O <=> Urate + NADH + H+ (R02103, EC 1.17.1.4). Catalysed by xanthine dehydrogenase YagR molybdenum-binding subunit: BF49_1504, BF49_2395, BF49_2710; xanthine dehydrogenase YagS FAD-binding subunit: BF49_1503, BF49_2396, BF49_2711; xanthine dehydrogenase small subunit: BF49_1365; xanthine dehydrogenase YagT iron-sulfur-binding subunit: BF49_1502, BF49_2397, BF49_2712.
5-Hydroxyisourate <=> 5-Hydroxy-2-oxo-4-ureido-2,5-dihydro-1H-imidazole-5-carboxylate. 5-Hydroxyisourate + H2O <=> 5-Hydroxy-2-oxo-4-ureido-2,5-dihydro-1H-imidazole-5-carboxylate (R06601, EC 3.5.2.17). Catalysed by 5-hydroxyisourate hydrolase: BF49_1346.
(S)-Allantoin <=> Allantoate. (S)-Allantoin + H2O <=> Allantoate (R02425, EC 3.5.2.5). Catalysed by allantoinase: BF49_5466.
Urea <=> HCO3- + Ammonia. Urea + 2 H2O <=> HCO3- + 2 Ammonia (R13420, EC 3.5.1.5). Catalysed by urease subunit alpha: BF49_4235; urease subunit beta: BF49_4233; urease subunit gamma: BF49_4232.
Ammonia <=> L-Glutamine. ATP + L-Glutamate + Ammonia <=> ADP + Orthophosphate + L-Glutamine (R00253, EC 6.3.1.2). Catalysed by glutamine synthetase: BF49_0889, BF49_6608.
Allantoate <=> (S)-Ureidoglycine. Allantoate + H2O <=> (S)-Ureidoglycine + Ammonia + CO2 (R02423, EC 3.5.3.9). Catalysed by allantoate deiminase: BF49_5482.
(S)-Allantoin <=> (R)(-)-Allantoin (R03925, EC 5.1.99.3). Catalysed by allantoin racemase: BF49_1340, BF49_6075.
Urate <=> 5-Hydroxyisourate. Urate + NADH + H+ + Oxygen <=> 5-Hydroxyisourate + NAD+ + H2O (R09514, EC 1.14.13.113). Catalysed by FAD-dependent urate hydroxylase: BF49_1409.
Acrylic acid <=> Acrylamide. Acrylic acid + Ammonia <=> Acrylamide + H2O (R05551, EC 3.5.1.4). Catalysed by amidase: BF49_0537, BF49_0581, BF49_1341, BF49_1778, BF49_2820, BF49_4919, BF49_7215.
Acrylamide <=> Acrylonitrile. Acrylamide <=> Acrylonitrile + H2O (R05379, EC 4.2.1.84). Catalysed by nitrile hydratase subunit alpha: BF49_7011; nitrile hydratase subunit beta: BF49_7012.
3'-Phosphoadenylyl sulfate <=> Adenylyl sulfate. 3'-Phosphoadenylyl sulfate + H2O <=> Adenylyl sulfate + Orthophosphate (R00508, EC 3.1.3.7). Catalysed by 3'(2'), 5'-bisphosphate nucleotidase: BF49_2745.
Sulfite <=> Sulfate. Sulfite + H2O + 2 Ferricytochrome c <=> Sulfate + 2 Ferrocytochrome c + 2 H+ (R00528, EC 1.8.2.1). Catalysed by sulfite dehydrogenase (cytochrome) subunit B: BF49_2790; sulfite dehydrogenase (cytochrome) subunit A: BF49_2789.
Hydrogen sulfide <=> Polysulfide. n Hydrogen sulfide + n Quinone <=> Polysulfide + n Hydroquinone (R10152, EC 1.8.5.4). Catalysed by sulfide:quinone oxidoreductase: BF49_5865.
3-Oxoadipate <=> 2-Maleylacetate. 3-Oxoadipate + NAD+ <=> 2-Maleylacetate + NADH + H+ (R02988, EC 1.3.1.32). Catalysed by maleylacetate reductase: BF49_1390, BF49_7192.
3-Oxoadipate <=> 2-Maleylacetate. 3-Oxoadipate + NADP+ <=> 2-Maleylacetate + NADPH + H+ (R02989, EC 1.3.1.32). Catalysed by maleylacetate reductase: BF49_1390, BF49_7192.
Methanethiol <=> Dimethyl sulfide. S-Adenosyl-L-methionine + Methanethiol <=> S-Adenosyl-L-homocysteine + Dimethyl sulfide (R11546, EC 2.1.1.334). Catalysed by methanethiol S-methyltransferase: BF49_4049, BF49_5906.
Anthranilate <=> Anthraniloyl-CoA. ATP + Anthranilate + CoA <=> AMP + Diphosphate + Anthraniloyl-CoA (R00982, EC 6.2.1.32). Catalysed by 2-aminobenzoate-CoA ligase: BF49_5558.
Anthraniloyl-CoA <=> 2-Amino-5-oxocyclohex-1-enecarbonyl-CoA. Anthraniloyl-CoA + Oxygen + 2 NADH + 2 H+ <=> 2-Amino-5-oxocyclohex-1-enecarbonyl-CoA + H2O + 2 NAD+ (R03998, EC 1.14.13.40). Catalysed by anthraniloyl-CoA monooxygenase: BF49_5553.
Anthraniloyl-CoA <=> 2-Amino-5-oxocyclohex-1-enecarbonyl-CoA. Anthraniloyl-CoA + Oxygen + 2 NADPH + 2 H+ <=> 2-Amino-5-oxocyclohex-1-enecarbonyl-CoA + H2O + 2 NADP+ (R03999, EC 1.14.13.40). Catalysed by anthraniloyl-CoA monooxygenase: BF49_5553.
Thiosulfate <=> Sulfite. Thiosulfate + Cyanide ion <=> Sulfite + Thiocyanate (R01931, EC 2.8.1.1). Catalysed by thiosulfate/3-mercaptopyruvate sulfurtransferase: BF49_2230, BF49_4955, BF49_5911.
Parapyruvate <=> Pyruvate. Parapyruvate <=> 2 Pyruvate (R00008, EC 4.1.3.17). Catalysed by 4-hydroxy-4-methyl-2-oxoglutarate aldolase: BF49_1199.
D-Glucose 1-phosphate <=> UDP-glucose. UTP + D-Glucose 1-phosphate <=> Diphosphate + UDP-glucose (R00289, EC 2.7.7.9). Catalysed by UTP--glucose-1-phosphate uridylyltransferase: BF49_4276.
UDP-glucose <=> UDP-glucuronate. UDP-glucose + H2O + 2 NAD+ <=> UDP-glucuronate + 2 NADH + 2 H+ (R00286, EC 1.1.1.22). Catalysed by UDPglucose 6-dehydrogenase: BF49_3971.
4-Carboxy-4-hydroxy-2-oxoadipate <=> Pyruvate + Oxaloacetate. 4-Carboxy-4-hydroxy-2-oxoadipate <=> Oxaloacetate + Pyruvate (R00350, EC 4.1.3.17). Catalysed by 4-hydroxy-4-methyl-2-oxoglutarate aldolase: BF49_1199.
O-Phospho-L-serine <=> L-Serine. O-Phospho-L-serine + H2O <=> L-Serine + Orthophosphate (R00582, EC 3.1.3.3). Catalysed by phosphoserine phosphatase: BF49_5168.
Ethanol <=> Acetaldehyde. Ethanol + NAD+ <=> Acetaldehyde + NADH + H+ (R00754, EC 1.1.1.1). Catalysed by S-(hydroxymethyl)glutathione dehydrogenase / alcohol dehydrogenase: BF49_4089, BF49_5355, BF49_5361; alcohol dehydrogenase, propanol-preferring: BF49_0969, BF49_1904.
D-Fructose 1-phosphate <=> Glycerone phosphate. D-Fructose 1-phosphate <=> Glycerone phosphate + D-Glyceraldehyde (R02568, EC 4.1.2.13). Catalysed by fructose-bisphosphate aldolase, class I: BF49_4298; fructose-bisphosphate aldolase, class II: BF49_2161, BF49_4299.
D-Glucose 1-phosphate <=> alpha-D-Glucose. D-Glucose 1-phosphate + H2O <=> alpha-D-Glucose + Orthophosphate (R00947, EC 3.1.3.10). Catalysed by glucose-1-phosphatase: BF49_3302, BF49_6731.
alpha-D-Glucose <=> beta-D-Glucose (R01602, EC 5.1.3.3). Catalysed by aldose 1-epimerase: BF49_1479.
beta-D-Glucose <=> D-Glucono-1,5-lactone. beta-D-Glucose + NAD+ <=> D-Glucono-1,5-lactone + NADH + H+ (R01520, EC 1.1.1.47). Catalysed by glucose 1-dehydrogenase: BF49_3830, BF49_4348, BF49_4849.
D-Glucono-1,5-lactone <=> D-Gluconic acid. D-Glucono-1,5-lactone + H2O <=> D-Gluconic acid (R01519, EC 3.1.1.17). Catalysed by gluconolactonase: BF49_1312, BF49_1373, BF49_1736, BF49_1865, BF49_1874, BF49_4948, BF49_5226.
beta-D-Glucose <=> D-Glucono-1,5-lactone. beta-D-Glucose + NADP+ <=> D-Glucono-1,5-lactone + NADPH + H+ (R01521, EC 1.1.1.47). Catalysed by glucose 1-dehydrogenase: BF49_3830, BF49_4348, BF49_4849.
beta-D-Glucose <=> beta-D-Glucose 6-phosphate. ATP + beta-D-Glucose <=> ADP + beta-D-Glucose 6-phosphate (R01600, EC 2.7.1.2). Catalysed by glucokinase: BF49_6945.
alpha-D-Glucose <=> alpha-D-Glucose 6-phosphate. ATP + alpha-D-Glucose <=> ADP + alpha-D-Glucose 6-phosphate (R01786, EC 2.7.1.2). Catalysed by glucokinase: BF49_6945.
D-Glucose 1-phosphate <=> alpha-D-Glucose 6-phosphate (R00959, EC 5.4.2.2). Catalysed by phosphoglucomutase: BF49_2415; phosphomannomutase / phosphoglucomutase: BF49_3501.
myo-Inositol <=> 2,4,6/3,5-Pentahydroxycyclohexanone. myo-Inositol + NAD+ <=> 2,4,6/3,5-Pentahydroxycyclohexanone + NADH + H+ (R01183, EC 1.1.1.18). Catalysed by myo-inositol 2-dehydrogenase / D-chiro-inositol 1-dehydrogenase: BF49_1336.
2,4,6/3,5-Pentahydroxycyclohexanone <=> 3D-3,5/4-Trihydroxycyclohexane-1,2-dione. 2,4,6/3,5-Pentahydroxycyclohexanone <=> 3D-3,5/4-Trihydroxycyclohexane-1,2-dione + H2O (R02782, EC 4.2.1.44). Catalysed by inosose dehydratase: BF49_1333.
3D-3,5/4-Trihydroxycyclohexane-1,2-dione <=> 5-Deoxy-D-glucuronate. 3D-3,5/4-Trihydroxycyclohexane-1,2-dione + H2O <=> 5-Deoxy-D-glucuronate (R08603, EC 3.7.1.22). Catalysed by 3D-(3,5/4)-trihydroxycyclohexane-1,2-dione acylhydrolase (decyclizing): BF49_1334.
Benzoyl phosphate <=> Benzoate. Benzoyl phosphate + H2O <=> Benzoate + Orthophosphate (R01421, EC 3.6.1.7). Catalysed by acylphosphatase: BF49_6365.
